AGORA2 Salmonella enterica subsp enterica serovar Agona str 67 H 09: Glycine, serine, alanine, and threonine metabolism
Organism: Salmonella enterica subsp enterica serovar Agona str 67 H 09
20 reactions and 35 genes.

reaction | equation | compartment | EC | gene rule | PMID
aspartate kinase, irreversible | L-aspartate + ATP -> 4-Phospho-L-aspartate + ADP | cytosol | - | 1265667.3.2180.peg or 1265667.3.2947.peg or 1265667.3.3954.peg | -
aspartate-semialdehyde dehydrogenase | L-Aspartate 4-semialdehyde + Nicotinamide adenine dinucleotide phosphate + hydrogenphosphate <-> 4-Phospho-L-aspartate + proton + Nicotinamide adenine dinucleotide phosphate - reduced | cytosol | 1.2.1.11 | 1265667.3.1692_2.peg | -
Choline sulfate sulfohydrolase | Choline sulfate + Water -> Choline + proton + sulfate | cytosol | 3.1.6.6 | SA67_RS12185 | -
choline dehydrogenase | Choline + Nicotinamide adenine dinucleotide -> betaine aldehyde + proton + Nicotinamide adenine dinucleotide - reduced | cytosol | 1.1.1.-, 1.1.1.1 | WP_000152567.1 or SA67_RS18960 or SA67_RS25885 or WP_000864936.1 or SA67_RS18045 | -
homoserine dehydrogenase (NADH) | L-homoserine + Nicotinamide adenine dinucleotide <-> L-Aspartate 4-semialdehyde + proton + Nicotinamide adenine dinucleotide - reduced | cytosol | 1.1.1.3 | 1265667.3.2180_1.peg or 1265667.3.3954_1.peg | -
homoserine dehydrogenase (NADPH) | L-homoserine + Nicotinamide adenine dinucleotide phosphate <-> L-Aspartate 4-semialdehyde + proton + Nicotinamide adenine dinucleotide phosphate - reduced | cytosol | 1.1.1.3 | 1265667.3.2180.peg or 1265667.3.3954.peg | -
homoserine kinase | ATP + L-homoserine -> ADP + proton + O-phosphonato-L-homoserine(2-) | cytosol | 2.7.1.39 | 1265667.3.2179_6.peg | -
Threonine Synthase | Water + O-phosphonato-L-homoserine(2-) -> hydrogenphosphate + L-threonine | cytosol | 4.2.3.1 | 1265667.3.2178.peg | -
Threonine aldolase | L-threonine -> Acetaldehyde + Glycine | cytosol | - | 1265667.3.3069.peg | -
glycine-cleavage complex | Glycine + proton + Lipoylprotein -> S-Aminomethyldihydrolipoylprotein + Carbon dioxide | cytosol | 1.4.4.2 | SA67_RS11335 | -
glycine cleavage complex | S-Aminomethyldihydrolipoylprotein + 5,6,7,8-Tetrahydrofolate -> Dihydrolipolprotein + 5,10-Methylenetetrahydrofolate + Ammonium | cytosol | 2.1.2.10 | (SA67_RS11340 and SA67_RS11345) or (SA67_RS16030 or WP_001028589.1) | -
glycine-cleavage complex | Dihydrolipolprotein + Nicotinamide adenine dinucleotide -> proton + Lipoylprotein + Nicotinamide adenine dinucleotide - reduced | cytosol | 1.8.1.4 | (SA67_RS11340 and SA67_RS11335) or unknown genes and SA67_RS11340) or WP_000972961.1 | -
Glycine Hydroxymethyltransferase, Reversible | L-serine + 5,6,7,8-Tetrahydrofolate <-> Glycine + Water + 5,10-Methylenetetrahydrofolate | cytosol | 2.1.2.1 | 1265667.3.2039.peg | -
glycine C-acetyltransferase irreversible | Acetyl-CoA + Glycine -> L-2-amino-3-oxobutanoic acid + Coenzyme A | cytosol | - | 1265667.3.1509_4.peg | -
L-threonine dehydrogenase | Nicotinamide adenine dinucleotide + L-threonine -> L-2-amino-3-oxobutanoic acid + proton + Nicotinamide adenine dinucleotide - reduced | cytosol | 1.1.1.103 | 1265667.3.1510.peg | -
L-Threonine Deaminase | L-threonine -> 2-Oxobutanoate + Ammonium | cytosol | 4.3.1.19 | 1265667.3.1838_2.peg or 1265667.3.4093_3.peg | -
O-carbamoyl-L-serine ammonia-lyase (decarboxylating; pyruvate-forming) | Water + proton + O-Carbamoyl-L-serine <-> Carbon dioxide + 2 Ammonium + Pyruvate | cytosol | - | WP_000624277.1 or WP_001518989.1 or WP_000626384.1 | -
Phosphoserine Transaminase | 3-phosphonatooxypyruvate(3-) + L-glutamate -> 2-Oxoglutarate + O-Phospho-L-serine | cytosol | 2.6.1.52 | 1265667.3.3159_2.peg | -
Phosphoserine Phosphatase (L-Serine) | Water + O-Phospho-L-serine -> hydrogenphosphate + L-serine | cytosol | 3.1.3.3 | 1265667.3.2202_4.peg or 1265667.3.2203_4.peg or 1265667.3.3517_4.peg | -
d_Serine deaminase | D-serine -> Ammonium + Pyruvate | cytosol | 4.3.1.18 | WP_000427987.1 or SA67_RS13390 | -

Genes: 1265667.3.1692_2.peg, 1265667.3.2180.peg, 1265667.3.2947.peg, 1265667.3.3954.peg, WP_000152567.1, SA67_RS18960, SA67_RS25885, WP_000864936.1, SA67_RS18045, SA67_RS12185, SA67_RS11335, SA67_RS11340, SA67_RS11345, SA67_RS16030, WP_001028589.1, WP_000972961.1, 1265667.3.2039.peg, 1265667.3.1509_4.peg, 1265667.3.2180_1.peg, 1265667.3.3954_1.peg, 1265667.3.2179_6.peg, WP_000624277.1, WP_001518989.1, WP_000626384.1, 1265667.3.3159_2.peg, 1265667.3.2202_4.peg, 1265667.3.2203_4.peg, 1265667.3.3517_4.peg, WP_000427987.1, SA67_RS13390, 1265667.3.3069.peg, 1265667.3.1510.peg, 1265667.3.1838_2.peg, 1265667.3.4093_3.peg, 1265667.3.2178.peg